AGORA2 Pseudomonas aeruginosa E2: Vitamin B6 metabolism
Organism: Pseudomonas aeruginosa E2
16 reactions and 23 genes.
Reactions are grouped by the subsystem they have in other AGORA2 strains.

reaction | equation | compartment | EC | gene rule | PMID
E4PD: Erythrose 4-phosphate dehydrogenase | D-Erythrose 4-phosphate + H2O + NAD+ <=> 4-Phospho-D-erythronate + 2 H+ + NADH | cytoplasm | 1.2.1.72 | 1163395.3.1749.peg | -
PERD: Erythronate 4-phosphate (4per) dehydrogenase | 4-Phospho-D-erythronate + NAD+ <=> H+ + NADH + 2-Oxo-3-hydroxy-4-phosphobutanoate | cytoplasm | 1.1.1.290 | 1163395.3.3726_3.peg or 1163395.3.4808_4.peg | -
OHPBAT: O-Phospho-4-hydroxy-L-threonine:2-oxoglutarate aminotransferase | L-glutamate + 2-Oxo-3-hydroxy-4-phosphobutanoate <=> 2-Oxoglutarate + O-Phospho-4-hydroxy-L-threonine | cytoplasm | 2.6.1.52 | 1163395.3.1779.peg | -
4HTHRS: 4-Hydroxy-L-threonine synthase | H2O + O-Phospho-4-hydroxy-L-threonine => 4-Hydroxy-L-threonine + phosphate | cytoplasm | 4.2.3.1 | WP_003143189.1 or P998_RS09355 | -
PHTHRDH: NAD-dependent threonine 4-phosphate dehydrogenase | NAD+ + O-Phospho-4-hydroxy-L-threonine <=> 2-Amino-3-oxo-4-phosphonooxybutyrate + H+ + NADH | cytoplasm | 1.1.1.262 | 1163395.3.595_6.peg | -
AMOPBHL: 4-hydroxythreonine-4-phosphate dehydrogenase | 2-Amino-3-oxo-4-phosphonooxybutyrate + H+ => 3-Amino-2-oxopropyl phosphate + CO2 | cytoplasm | 1.1.1.262 | P998_RS17260 or WP_003123450.1 or P998_RS28815 | -
PDX5PSYN: pyridoxine 5-phosphate synthase | 3-Amino-2-oxopropyl phosphate + 1-deoxy-D-xylulose 5-phosphate => 2 H2O + H+ + Pyridoxine 5-phosphate + phosphate | cytoplasm | 2.6.99.2 | 1163395.3.4363.peg | -
PDX5PO: Pyridoxine 5-Phosphate Oxidase | O2 + Pyridoxine 5-phosphate => Hydrogen peroxide + Pyridoxal 5-phosphate | cytoplasm | 1.4.3.5 | 1163395.3.4059.peg | -
PDX5PO2: pyridoxine 5-phosphate oxidase (anaerboic | NAD+ + Pyridoxine 5-phosphate => H+ + NADH + Pyridoxal 5-phosphate | cytoplasm | 1.4.3.5 | - | -
POTOR: 4-(phosphonooxy)threonine:NAD oxidoreductase | NAD+ + O-Phospho-4-hydroxy-L-threonine <=> 3-Amino-2-oxopropyl phosphate + CO2 + NADH | cytoplasm | - | P998_RS17260 or WP_003123450.1 or P998_RS28815 | -
PYDAMK: Pyridoxamine Kinase | ATP + Pyridoxamine => ADP + H+ + Pyridoxamine 5-phosphate | cytoplasm | 2.7.1.35 | P998_RS34755 or WP_003102827.1 or P998_RS34655 or P998_RS19580 | -
PYAM5POr: Pyridoxamine 5-Phosphate Oxidase | H2O + O2 + Pyridoxamine 5-phosphate => Hydrogen peroxide + Ammonium + Pyridoxal 5-phosphate | cytoplasm | 1.4.3.5 | WP_003118953.1 or WP_003112073.1 or P998_RS23040 or WP_003143643.1 | -
PYDXNK: Pyridoxine Kinase | ATP + Pyridoxine => ADP + H+ + Pyridoxine 5-phosphate | cytoplasm | 2.7.1.35 | P998_RS34755 or P998_RS19580 or P998_RS34655 or WP_003102827.1 | -
r0389i: Pyridoxine:Oxygen Oxidoreductase (Deaminating) irreversible | O2 + Pyridoxine => Hydrogen peroxide + Pyridoxal | cytoplasm | - | P998_RS09480 or P998_RS09480 | -
PYDXDH: Pyridoxal Dehydrogenase | H2O + O2 + Pyridoxal => 4-pyridoxate + Hydrogen peroxide | cytoplasm | 1.2.3.8 | WP_003106770.1 | -
PYDXK: Pyridoxal Kinase | ATP + Pyridoxal => ADP + H+ + Pyridoxal 5-phosphate | cytoplasm | 2.7.1.35 | 1163395.3.5775_11.peg | -

Genes: WP_003143189.1, P998_RS09355, P998_RS17260, WP_003123450.1, P998_RS28815, 1163395.3.1749.peg, 1163395.3.1779.peg, 1163395.3.4059.peg, 1163395.3.4363.peg, 1163395.3.3726_3.peg, 1163395.3.4808_4.peg, 1163395.3.595_6.peg, WP_003118953.1, WP_003112073.1, P998_RS23040, WP_003143643.1, P998_RS34755, WP_003102827.1, P998_RS34655, P998_RS19580, WP_003106770.1, 1163395.3.5775_11.peg, P998_RS09480